Cardiolipin Biosynthesis CL(12:0/i-13:0/20:0/i-22:0) (SMP0620146)

Organism: Rattus norvegicus
Category: Metabolite Pathway / Metabolic
Propagated by homology from SMP0193273

Summary:
Cardiolipin (CL) is an important component of the inner mitochondrial membrane where it constitutes about 20% of the total lipid composition. It is essential for the optimal function of numerous enzymes that are involved in mitochondrial energy metabolism (Wikipedia). Cardiolipin biosynthesis occurs mainly in the mitochondria, but there also exists an alternative synthesis route for CDP-diacylglycerol that takes place in the endoplasmic reticulum. This second route may supplement this pathway. All membrane-localized enzymes are coloured dark green in the image. First, dihydroxyacetone phosphate (or glycerone phosphate) from glycolysis is used by the cytosolic enzyme glycerol-3-phosphate dehydrogenase [NAD(+)] to synthesize sn-glycerol 3-phosphate. Second, the mitochondrial outer membrane enzyme glycerol-3-phosphate acyltransferase esterifies an acyl-group to the sn-1 position of sn-glycerol 3-phosphate to form 1-acyl-sn-glycerol 3-phosphate (lysophosphatidic acid or LPA). Third, the enzyme 1-acyl-sn-glycerol-3-phosphate acyltransferase converts LPA into phosphatidic acid (PA or 1,2-diacyl-sn-glycerol 3-phosphate) by esterifying an acyl-group to the sn-2 position of the glycerol backbone. PA is then transferred to the inner mitochondrial membrane to continue cardiolipin synthesis. Fourth, magnesium-dependent phosphatidate cytidylyltransferase catalyzes the conversion of PA into CDP-diacylglycerol. Fifth, CDP-diacylglycerol--glycerol-3-phosphate 3-phosphatidyltransferase synthesizes phosphatidylglycerophosphate (PGP). Sixth, phosphatidylglycerophosphatase and protein-tyrosine phosphatase dephosphorylates PGP to form phosphatidylglycerol (PG). Last, cardiolipin synthase catalyzes the synthesis of cardiolipin by transferring a phosphatidyl group from a second CDP-diacylglycerol to PG. It requires a divalent metal cation cofactor.

References:
PMID 15057822, PMID 22673903, PMID 15489334, PMID 15632090